One subsystem of Andres (Talon-Jost/SynCom), a genome-scale metabolic model of an organism or community that the file does not name: 13 reactions and 4 genes.

- S-Adenosyl-L-methionine + 3-Hexaprenyl-4,5-dihydroxybenzoate <=> H+ + S-Adenosyl-homocysteine + 3-Hexaprenyl-4-hydroxy-5-methoxybenzoate in the cytosol. S-adenosyl-L-methionine:3-hexaprenyl-4,5-dihydroxylate O-methyltransferase (EC 2.1.1.114), encoded by gnl_DSMZ_unitig_0_quiver_consensus_4983564_4984256. KEGG R04711; MetaNetX MNXR94862.
- S-Adenosyl-L-methionine + 3-Demethylubiquinone-9 <=> S-Adenosyl-homocysteine + Ubiquinone-9 in the cytosol. S-adenosyl-L-methionine:2-nonaprenyl-3-methyl-5-hydroxy-6-methoxy-1,4-benzoquinone 3-O-methyltransferase (EC 2.1.1.64), encoded by gnl_DSMZ_unitig_0_quiver_consensus_4983561_4984253. KEGG R07235; MetaNetX MNXR110921.
- S-Adenosyl-L-methionine + 2-Octaprenyl-3-methyl-5-hydroxy-6-methoxy-1,4-benzoquinol <=> H+ + S-Adenosyl-homocysteine + Ubiquinol-8 in the cytosol. 5-demethylubiquinone-8 methyltransferase (EC 2.1.1.64), encoded by gnl_DSMZ_unitig_0_quiver_consensus_4983561_4984253. MetaNetX MNXR97527.
- S-Adenosyl-L-methionine + 2-Octaprenyl-3-methyl-5-hydroxy-6-methoxy-1,4-benzoquinone <=> H+ + S-Adenosyl-homocysteine + Ubiquinone-8 in the cytosol. 3-demethylubiquinone-9 3-o-methyltransferase (EC 2.1.1.64), encoded by gnl_DSMZ_unitig_0_quiver_consensus_4983561_4984253. KEGG R05614; MetaNetX MNXR109714.
- S-Adenosyl-L-methionine + 2-Hexaprenyl-3-methyl-5-hydroxy-6-methoxy-1,4-benzoquinone <=> S-Adenosyl-homocysteine + Ubiquinone-6 in the cytosol. S-adenosyl-L-methionine:2-hexaprenyl-3-methyl-5-hydroxy-6-methoxy-1,4-benzoquinone 3-O-methyltransferase (EC 2.1.1.114), encoded by gnl_DSMZ_unitig_0_quiver_consensus_4983564_4984256. KEGG R02175; MetaNetX MNXR107349.
- S-Adenosyl-L-methionine + 3-Polyprenyl-4,5-dihydroxybenzoate <=> H+ + S-Adenosyl-homocysteine + 3-Polyprenyl-4-hydroxy-5-methoxybenzoate in the cytosol. S-adenosyl-L-methionine:3-Polyprenyl-4,5-dihydroxylate5-O-methyltransferase (EC 2.1.1.114), encoded by gnl_DSMZ_unitig_0_quiver_consensus_4983564_4984256.
- S-Adenosyl-L-methionine + 2-Polyprenyl-3-methyl-5-hydroxy-6-methoxy-1,4-benzoquinone <=> H+ + S-Adenosyl-homocysteine + Q in the cytosol. R08781 (EC 2.1.1.64), encoded by gnl_DSMZ_unitig_0_quiver_consensus_4983561_4984253.
- S-Adenosyl-L-methionine + 2-Hexaprenyl-6-methoxy-1,4-benzoquinone => H+ + S-Adenosyl-homocysteine + 2-Hexaprenyl-3-methyl-6-methoxy-1,4-benzoquinone in the cytosol. rxn03391 (EC 2.1.1.201), encoded by gnl_DSMZ_unitig_0_quiver_consensus_505190_504423. KEGG R04983; MetaNetX MNXR109269.
- S-Adenosyl-L-methionine + 2-Octaprenyl-6-methoxy-1,4-benzoquinone => H+ + S-Adenosyl-homocysteine + 2-Octaprenyl-3-methyl-6-methoxy-1,4-benzoquinone in the cytosol. rxn03397_c0 (EC 2.1.1.201), encoded by gnl_DSMZ_unitig_0_quiver_consensus_505190_504423. KEGG R04990; MetaNetX MNXR105158.
- 4-Hydroxybenzoate + all-trans-Hexaprenyl diphosphate => PPi + H+ + 3-Hexaprenyl-4-hydroxybenzoate in the cytosol. rxn03894 (EC 2.5.1.39), encoded by gnl_DSMZ_unitig_0_quiver_consensus_6925893_6926720. KEGG R05616; MetaNetX MNXR100569.
- 4-Hydroxybenzoate + Solanesyl diphosphate => PPi + H+ + Nonaprenyl-4-hydroxybenzoate in the cytosol. solanesyl-diphosphate:4-hydroxybenzoate nonaprenyltransferase (EC 2.5.1.39), encoded by gnl_DSMZ_unitig_0_quiver_consensus_6925893_6926720. KEGG R07273; MetaNetX MNXR110956.
- S-Adenosyl-L-methionine + 2-Octaprenyl-6-methoxy-1,4-benzoquinol => H+ + S-Adenosyl-homocysteine + 2-Octaprenyl3-methyl-6-methoxy- 1,4-benzoquinol in the cytosol. 2-Octaprenyl-6-methoxy-benzoquinol methylase (EC 2.1.1.201), encoded by gnl_DSMZ_unitig_0_quiver_consensus_505190_504423.
- S-Adenosyl-L-methionine + 2-Polyprenyl-6-methoxy-1,4-benzoquinone => H+ + S-Adenosyl-homocysteine + 2-Polyprenyl-3-methyl-6-methoxy-1,4-benzoquinone in the cytosol. R08774 (EC 2.1.1.201), encoded by gnl_DSMZ_unitig_0_quiver_consensus_505190_504423.

Subsystem: ubiquinol-7 biosynthesis (eukaryotic)